# Cardiolipin Biosynthesis CL(10:0/10:0/a-15:0/20:0) (SMP0175618, PW177310)

Organism: Homo sapiens
Category: Metabolic

## Description
Cardiolipin (CL) is an important component of the inner mitochondrial membrane where it constitutes about 20% of the total lipid composition. It is essential for the optimal function of numerous enzymes that are involved in mitochondrial energy metabolism (Wikipedia). Cardiolipin biosynthesis occurs mainly in the mitochondria, but there also exists an alternative synthesis route for CDP-diacylglycerol that takes place in the endoplasmic reticulum. This second route may supplement this pathway. All membrane-localized enzymes are coloured dark green in the image. First, dihydroxyacetone phosphate (or glycerone phosphate) from glycolysis is used by the cytosolic enzyme glycerol-3-phosphate dehydrogenase [NAD(+)] to synthesize sn-glycerol 3-phosphate. Second, the mitochondrial outer membrane enzyme glycerol-3-phosphate acyltransferase esterifies an acyl-group to the sn-1 position of sn-glycerol 3-phosphate to form 1-acyl-sn-glycerol 3-phosphate (lysophosphatidic acid or LPA). Third, the enzyme 1-acyl-sn-glycerol-3-phosphate acyltransferase converts LPA into phosphatidic acid (PA or 1,2-diacyl-sn-glycerol 3-phosphate) by esterifying an acyl-group to the sn-2 position of the glycerol backbone. PA is then transferred to the inner mitochondrial membrane to continue cardiolipin synthesis. Fourth, magnesium-dependent phosphatidate cytidylyltransferase catalyzes the conversion of PA into CDP-diacylglycerol. Fifth, CDP-diacylglycerol--glycerol-3-phosphate 3-phosphatidyltransferase synthesizes phosphatidylglycerophosphate (PGP). Sixth, phosphatidylglycerophosphatase and protein-tyrosine phosphatase dephosphorylates PGP to form phosphatidylglycerol (PG). Last, cardiolipin synthase catalyzes the synthesis of cardiolipin by transferring a phosphatidyl group from a second CDP-diacylglycerol to PG. It requires a divalent metal cation cofactor.

## Proteins
Glycerol-3-phosphate dehydrogenase [NAD(+)], cytoplasmic (GPD1, P21695); 1-Acyl-sn-glycerol-3-phosphate acyltransferase epsilon (AGPAT5, Q9NUQ2); Phosphatidate cytidylyltransferase 2 (CDS2, O95674); CDP-diacylglycerol--glycerol-3-phosphate 3-phosphatidyltransferase, mitochondrial (PGS1, Q32NB8); Phosphatidylglycerophosphatase and protein-tyrosine phosphatase 1 (PTPMT1, Q8WUK0); Cardiolipin synthase (CRLS1, Q9UJA2); Glycerol-3-phosphate acyltransferase

## Genes in the diagram
GPAM

## Metabolites
CDP-DG(10:0/10:0); Coenzyme A; Cytidine monophosphate; Cytidine triphosphate; Decanoyl-CoA; Dihydroxyacetone phosphate; Glycerol 3-phosphate; Hydrogen Ion; LysoPA(10:0/0:0); NAD; NADH; PA(10:0/10:0); PG(16:0/16:0); PGP(10:0/10:0); Phosphate; Pyrophosphate; Water

## Reactions among these elements
1. Dihydroxyacetone phosphate + NADH => Glycerol 3-phosphate + NAD; catalyst: Glycerol-3-phosphate dehydrogenase [NAD(+)], cytoplasmic (GPD1)
2. Decanoyl-CoA + Glycerol 3-phosphate => Coenzyme A + LysoPA(10:0/0:0); catalyst: Glycerol-3-phosphate acyltransferase (GPAM), glycerol-3-phosphate acyltransferase
3. LysoPA(10:0/0:0) + Decanoyl-CoA => Coenzyme A + PA(10:0/10:0); catalyst: 1-Acyl-sn-glycerol-3-phosphate acyltransferase epsilon

## References
PMID 16678169, PMID 21173190, PMID 22409430, PMID 18238778, PMID 16460752, PMID 24549054, PMID 7772607, PMID 14702039, PMID 17974005